arginine biosynthesis II (acetyl cycle) in an organism or community that the file does not name
Subsystem of Oxford Tomato Core Model (nadinetoepfer/mmon-gcm), a genome-scale metabolic model of an organism or community that the file does not name. It holds 7 reactions.

1. ACETYLGLUTKIN-RXN:Acetylglutamate kinase (ACETYLGLUTKIN_RXN_p), EC 2.7.2.8
   0.9 ATP + ACETYL-GLU + 0.1 H+ + 0.1 aATP => 0.8 ADP + 0.2 aADP + N-ACETYL-GLUTAMYL-P  (plastid)

2. N-ACETYLGLUTPREDUCT-RXN:N-acetyl-γ-glutamyl-phosphate reductase (N_ACETYLGLUTPREDUCT_RXN_p), EC 1.2.1.38
   H+ + N-ACETYL-GLUTAMYL-P + NADPH => NADP + CPD-469 + Pi  (plastid)

3. ACETYLORNTRANSAM-RXN:Acetylornithine aminotransferase (ACETYLORNTRANSAM_RXN_p), EC 2.6.1.11
   L-Glutamate + CPD-469 => N-ALPHA-ACETYLORNITHINE + 2-KETOGLUTARATE  (plastid)

4. GLUTAMATE-N-ACETYLTRANSFERASE-RXN:Glutamate N-acetyltransferase (GLUTAMATE_N_ACETYLTRANSFERASE_RXN_p), EC 2.3.1.35
   N-ALPHA-ACETYLORNITHINE + L-Glutamate => L-ORNITHINE + ACETYL-GLU  (plastid)

5. ORNCARBAMTRANSFER-RXN:Ornithine carbamoyltransferase (ORNCARBAMTRANSFER_RXN_p), EC 2.1.3.3
   CARBAMOYL-P + L-ORNITHINE <=> H+ + L-CITRULLINE + Pi  (plastid)

6. ARGSUCCINSYN-RXN:argininosuccinate synthetase (ARGSUCCINSYN_RXN_p), EC 6.3.4.5
   0.1 aATP + L-ASPARTATE + 0.9 ATP + L-CITRULLINE => 0.45 bPPI + 1.55 H+ + L-ARGININO-SUCCINATE + 0.55 PPi + AMP  (plastid)

7. ARGSUCCINLYA-RXN:Argininosuccinate lyase (ARGSUCCINLYA_RXN_p), EC 4.3.2.1
   L-ARGININO-SUCCINATE => 0.93 L-Arginine + Fumarate + 0.07 H+ + 0.07 ARG  (plastid)